# DNA replication - Moraxella catarrhalis 25240
KEGG pathway mcs03030
Organism: Moraxella catarrhalis 25240 (Prokaryotes > Bacteria > other Gammaproteobacteria > Moraxella)
Derived from the reference map by orthology, which does not show that the pathway is active here.
Class: Genetic Information Processing > Replication and repair

A complex network of interacting proteins and enzymes is required for DNA replication. Generally, DNA replication follows a multistep enzymatic pathway. At the DNA replication fork, a DNA helicase (DnaB or MCM complex) precedes the DNA synthetic machinery and unwinds the duplex parental DNA in cooperation with the SSB or RPA. On the leading strand, replication occurs continuously in a 5 to 3 direction, whereas on the lagging strand, DNA replication occurs discontinuously by synthesis and joining of short Okazaki fragments. In prokaryotes, the leading strand replication apparatus consists of a DNA polymerase (pol III core), a sliding clamp (beta), and a clamp loader (gamma delta complex). The DNA primase (DnaG) is needed to form RNA primers. Normally, during replication of the lagging-strand DNA template, an RNA primer is removed either by an RNase H or by the 5 to 3 exonuclease activity of DNA pol I, and the DNA ligase joins the Okazaki fragments. In eukaryotes, three DNA polymerases (alpha, delta, and epsilon) have been identified. DNA primase forms a permanent complex with DNA polymerase alpha. PCNA and RFC function as a clamp and a clamp loader. FEN 1 and RNase H1 remove the RNA from the Okazaki fragments and DNA ligase I joins the DNA.

Genes
- dnaQ (DR90_1000): DNA polymerase III, epsilon subunit [K14159; EC 3.1.26.4, 2.7.7.7]
- dnaE (DR90_733): DNA polymerase III, alpha subunit [K02337; EC 2.7.7.7]
- dnaX (DR90_879): DNA polymerase III, subunit gamma and tau [K02343; EC 2.7.7.7]
- DR90_1053: DNA polymerase III, delta subunit [K02341; EC 2.7.7.7]
- holA (DR90_624): DNA polymerase III, delta subunit [K02340; EC 2.7.7.7]
- dnaN (DR90_74): DNA polymerase III, beta subunit [K02338; EC 2.7.7.7]
- dnaB (DR90_862): replicative DNA helicase [K02314; EC 5.6.2.3]
- dnaG (DR90_844): DNA primase [K02316; EC 2.7.7.101]
- ssb (DR90_1732): single-stranded DNA-binding family protein [K03111]
- DR90_745: ribonuclease HII family protein [K03470; EC 3.1.26.4]
- polA (DR90_275): DNA polymerase I [K02335; EC 2.7.7.7]
- ligA (DR90_242): DNA ligase, NAD-dependent [K01972; EC 6.5.1.2]
